33010.11 (emmamglass/PATHGENN): Lysine degradation
Organism: Cutibacterium avidum
3 reactions and 3 genes.
The model file names no subsystems; reactions are grouped by the subsystem or pathway that their identifiers have in BiGG, VMH, KEGG or MetaCyc, so a group may be only a fragment of its pathway.
Identifiers like prl:BCB70_06960 are KEGG genes, often of other species, which seem to stand in for this genome's matching genes.

1. 2,5-Diaminohexanoate:NAD+ oxidoreductase (deaminating), EC 1.4.1.12
   2,5-Diaminohexanoate + H2O + NAD <-> 2-Amino-5-oxohexanoate + NADH + NH3 + H+  (cytosol)
   Genes: prl:BCB70_06960

2. 2,5-Diaminohexanoate:NADP+ oxidoreductase (deaminating), EC 1.4.1.12
   H2O + NADP + 2,5-Diaminohexanoate <-> NADPH + NH3 + H+ + 2-Amino-5-oxohexanoate  (cytosol)
   Genes: prl:BCB70_06960

3. glutarate-semialdehyde:NAD+ oxidoreductase, EC 1.2.1.20
   5-Oxopentanoate + H2O + NAD <-> Glutarate + NADH + 2 H+  (cytosol)
   Genes: pra:PALO_10180 or gta:BCM27_13730